Pentose phosphate pathway - Paenibacillus sp. S25
KEGG pathway pasb00030
Organism: Paenibacillus sp. S25 (Prokaryotes > Bacteria > Bacilli > Paenibacillus)
Derived from the reference map by orthology, which does not show that the pathway is active here.
Only part of this genome's gene assignments is listed here.
Class: Metabolism > Carbohydrate metabolism

[Reactions]
D-Ribulose 5-phosphate + Formaldehyde <=> D-arabino-Hex-3-ulose 6-phosphate (R05338, EC 4.1.2.43). Catalysed by 3-hexulose-6-phosphate synthase: hxlA (KAI37_05032).
D-Xylulose 5-phosphate => D-Glyceraldehyde 3-phosphate. D-Xylulose 5-phosphate + Orthophosphate <=> Acetyl phosphate + D-Glyceraldehyde 3-phosphate + H2O (R01621, EC 4.1.2.9). Catalysed by xylulose-5-phosphate/fructose-6-phosphate phosphoketolase: xpkA (KAI37_00224).
alpha-D-Ribose 1-phosphate <=> D-Ribose 5-phosphate (R01057, EC 5.4.2.2). Catalysed by phosphoglucomutase: pgcA (KAI37_04794).

[Modules complete in this genome]
Formaldehyde assimilation, ribulose monophosphate pathway (M00345)
